E. coli iJR904 (bioasp/meneco-pp): Inorganic Ion Transport and Metabolism
Organism: an organism or community that the file does not name
68 reactions.
The model file names no subsystems; reactions are grouped by the subsystem or pathway that their identifiers have in BiGG, VMH, KEGG or MetaCyc, so a group may be only a fragment of its pathway.

1. Aerobactin reductase
   2 arbtn-fe3 + FADH2 → 2 H+ + 2 Fe2+ + FAD + 2 Aerobactin minus Fe3  (cytosol)

2. Aerobactin reductase
   2 arbtn-fe3 + Reduced FMN → 2 H+ + FMN C17H19N4O9P + 2 Fe2+ + 2 Aerobactin minus Fe3  (cytosol)

3. Aerobactin reductase
   2 arbtn-fe3 + Reduced riboflavin → 2 H+ + Riboflavin C17H20N4O6 + 2 Fe2+ + 2 Aerobactin minus Fe3  (cytosol)

4. Aerobactin Fe-loading reaction (spontaneous)
   Aerobactin minus Fe3 + Iron (Fe3+) → arbtn-fe3  (extraorganism)

5. Calcium (Ca+2) transport out via proton antiport (periplasm)
   Calcium [cytosol] + H+ [periplasm] → H+ [cytosol] + Calcium [periplasm]

6. Coprogen(Fe(III)) reductase
   2 Coprogen + FADH2 → 2 H+ + 2 Fe2+ + FAD + 2 cpgn-un  (cytosol)

7. Coprogen(Fe(III)) reductase
   2 Coprogen + Reduced FMN → 2 H+ + FMN C17H19N4O9P + 2 Fe2+ + 2 cpgn-un  (cytosol)

8. Coprogen unloaded secretion (extracellular)
   cpgn-un [periplasm] + H+ [periplasm] → H+ [cytosol] + cpgn-un [extraorganism]

9. Coprogen Fe-loading reaction (spontaneaous)
   cpgn-un + Iron (Fe3+) → Coprogen  (extraorganism)

10. Copper (Cu +1) ABC transporter (periplasm), EC 3.6.3.54
   ATP C10H12N5O13P3 [cytosol] + Cu+ [cytosol] + H2O [cytosol] → ADP C10H12N5O10P2 [cytosol] + H+ [cytosol] + Cu+ [periplasm] + Phosphate [cytosol]

11. Copper (Cu+2) ABC transporter (periplasm), EC 3.6.3, 3.6.3.4
   ATP C10H12N5O13P3 [cytosol] + Copper [cytosol] + H2O [cytosol] → ADP C10H12N5O10P2 [cytosol] + H+ [cytosol] + Phosphate [cytosol] + Copper [periplasm]

12. Cyanide sulfurtransferase (periplasmic), EC 2.8.1.1
   Hydrogen cyanide + Thiosulfate → Thiocyanate + Sulfite + H+  (periplasm)

13. FMNH2-dependent monooxygenase, EC 1.14.14.5
   Reduced FMN + Isethionic acid + O2 → Sulfite + H+ + FMN C17H19N4O9P + Glycolaldehyde + H2O  (cytosol)

14. FMNH2-dependent monooxygenase (methanesulfonate), EC 1.14.14.34, 1.14.14.5, 1.14.14.
   Reduced FMN + Methanesulfonate + O2 → Sulfite + H+ + FMN C17H19N4O9P + Formaldehyde + H2O  (cytosol)

15. FMNH2-dependent monooxygenase (ethanesulfonate)
   Ethanesulfonate + Reduced FMN + O2 → Sulfite + H+ + FMN C17H19N4O9P + H2O + Acetaldehyde  (cytosol)

16. FMNH2-dependent monooxygenase (butanesulfonate), EC 1.14.14.5
   Butanesulfonate + Reduced FMN + O2 → Sulfite + H+ + FMN C17H19N4O9P + H2O + Butanal C4H8O  (cytosol)

17. FMNH2-dependent monooxygenase (sulfoacetate)
   Reduced FMN + O2 + Sulfoacetate → Sulfite + H+ + FMN C17H19N4O9P + H2O + Glyoxylate  (cytosol)

18. Iron (II) transport via ABC system (periplasm)
   ATP C10H12N5O13P3 [cytosol] + H2O [cytosol] + Fe2+ [periplasm] → ADP C10H12N5O10P2 [cytosol] + H+ [cytosol] + Phosphate [cytosol] + Fe2+ [cytosol]

19. Iron (II) transport in via proton symport (periplasm)
   Fe2+ [periplasm] + H+ [periplasm] → H+ [cytosol] + Fe2+ [cytosol]

20. Iron transport from ferric-dicitrate via ABC system (periplasm)
   ATP C10H12N5O13P3 [cytosol] + H2O [cytosol] + Fe(III)dicitrate [periplasm] → ADP C10H12N5O10P2 [cytosol] + H+ [cytosol] + Iron (Fe3+) [cytosol] + 2 Citrate [cytosol] + Phosphate [cytosol]

21. Release of Fe(III) from ferric 2,3-dihydroxybenzoylserine
   Ferric 2,3-dihydroxybenzoylserine → Iron (Fe3+) + 2,3-dihydroxybenzoylserine  (cytosol)

22. Fe(III)hydroxamate reductase
   2 Fe(III)hydroxamate + Reduced riboflavin → 2 H+ + 2 fe3hox-un + Riboflavin C17H20N4O6 + 2 Fe2+  (cytosol)

23. Fe(III)hydroxamate unloaded secretion
   fe3hox-un [cytosol] + H+ [periplasm] → H+ [cytosol] + fe3hox-un [periplasm]

24. Fe(III)hydroxamate unloaded secretion (extracellular)
   fe3hox-un [periplasm] + H+ [periplasm] → H+ [cytosol] + fe3hox-un [extraorganism]

25. Ferrichrome transport via ABC system (periplasm), EC 3.6.3.34
   ATP C10H12N5O13P3 [cytosol] + H2O [cytosol] + Ferrichrome [periplasm] → ADP C10H12N5O10P2 [cytosol] + H+ [cytosol] + Phosphate [cytosol] + Ferrichrome [cytosol]

26. Ferrichrome reductase
   FADH2 + 2 Ferrichrome → 2 H+ + 2 fecrm-un + 2 Fe2+ + FAD  (cytosol)

27. Ferrichrome (minus Fe) secretion (to periplasm)
   fecrm-un [cytosol] + H+ [periplasm] → fecrm-un [periplasm] + H+ [cytosol]

28. Ferrichrome reductase
   2 Ferrichrome + Reduced FMN → 2 H+ + FMN C17H19N4O9P + 2 fecrm-un + 2 Fe2+  (cytosol)

29. Ferrichrome Fe(III)-loading reaction (spontaneous)
   Iron (Fe3+) + fecrm-un → Ferrichrome  (extraorganism)

30. Fe-enterobactin reduction (Fe(III)-unloading)
   FADH2 + 2 Fe-enterobactin → 2 H+ + 2 Enterochelin + 2 Fe2+ + FAD  (cytosol)

31. Enterochelin Esterase, EC 3.1.1
   Enterochelin + 3 H2O → 3 H+ + 3 2,3-dihydroxybenzoylserine  (cytosol)

32. Fe-enterobactin reduction (Fe(III)-unloading)
   2 Fe-enterobactin + Reduced riboflavin → 2 H+ + 2 Enterochelin + Riboflavin C17H20N4O6 + 2 Fe2+  (cytosol)

33. Enterobactin Fe(III) binding (spontaneous)
   Enterochelin + Iron (Fe3+) → Fe-enterobactin  (extraorganism)

34. Ferroxamine reductase
   FADH2 + 2 Generic ferrioxamine-Fe-III → 2 H+ + 2 feoxam-un + 2 Fe2+ + FAD  (cytosol)

35. Ferroxamine reductase
   2 Generic ferrioxamine-Fe-III + Reduced FMN → 2 H+ + FMN C17H19N4O9P + 2 feoxam-un + 2 Fe2+  (cytosol)

36. Ferroxamine reductase
   2 Generic ferrioxamine-Fe-III + Reduced riboflavin → 2 H+ + 2 feoxam-un + Riboflavin C17H20N4O6 + 2 Fe2+  (cytosol)

37. Ferroxamine (minus Fe3) secretion (to extracellular)
   feoxam-un [periplasm] + H+ [periplasm] → H+ [cytosol] + feoxam-un [extraorganism]

38. Ferroxidase, EC 1.16.3.1
   4 Fe2+ + 4 H+ + O2 → 2 H2O + 4 Iron (Fe3+)  (periplasm)

39. Iron (III) transport via ABC system (periplasm to cytoplasm), EC 3.6.3.30
   ATP C10H12N5O13P3 [cytosol] + H2O [cytosol] + Iron (Fe3+) [periplasm] → ADP C10H12N5O10P2 [cytosol] + H+ [cytosol] + Iron (Fe3+) [cytosol] + Phosphate [cytosol]

40. Mercury (Hg+2) ABC transporter (periplasm)
   ATP C10H12N5O13P3 [cytosol] + H2O [cytosol] + Mercury charged 2 Hg [cytosol] → ADP C10H12N5O10P2 [cytosol] + H+ [cytosol] + Mercury charged 2 Hg [periplasm] + Phosphate [cytosol]

41. Magnesium (Mg+2) transport in/out via proton antiport (periplasm)
   2 H+ [cytosol] + Magnesium [periplasm] ⇌ 2 H+ [periplasm] + Magnesium [cytosol]

42. Magnesium (+2) transport in via diffusion
   Magnesium [periplasm] → Magnesium [cytosol]

43. Manganese (Mn+2) transport out via proton antiport (periplasm)
   Manganese [cytosol] + H+ [periplasm] → H+ [cytosol] + Manganese [periplasm]

44. Nitrious oxide transport (diffusion)
   Nitrous oxide [periplasm] ⇌ Nitrous oxide [cytosol]

45. Sodium proton antiporter (H:NA is 2) (periplasm)
   Sodium [cytosol] + 2 H+ [periplasm] → 2 H+ [cytosol] + Sodium [periplasm]

46. Sodium transport out via proton antiport (cytoplasm to periplasm)
   Sodium [cytosol] + H+ [periplasm] → H+ [cytosol] + Sodium [periplasm]

47. Nitrite transport in via proton symport, reversible (periplasm)
   H+ [periplasm] + Nitrite [periplasm] ⇌ Nitrite [cytosol] + H+ [cytosol]

48. O2 transport via diffusion (periplasm)
   O2 [periplasm] ⇌ O2 [cytosol]

49. Phosphate reversible transport via symport (periplasm)
   H+ [periplasm] + Phosphate [periplasm] ⇌ H+ [cytosol] + Phosphate [cytosol]

50. Phosphate transport via ABC system (uptake, periplasm), EC 3.6.3.27
   ATP C10H12N5O13P3 [cytosol] + H2O [cytosol] + Phosphate [periplasm] → ADP C10H12N5O10P2 [cytosol] + H+ [cytosol] + 2 Phosphate [cytosol]

51. Selenate glutathione reductase II
   Selenodiglutathione + H+ + NADPH → Reduced glutathione + NADP+ + Glutathiolselenolate  (cytosol)

52. Selenate transport via proton symport (periplasm)
   2 H+ [periplasm] + Selenate [periplasm] → 2 H+ [cytosol] + Selenate [cytosol]

53. SO2 transport via diffusion (periplasm)
   Sulfur dioxide [periplasm] ⇌ Sulfur dioxide [cytosol]

54. Sulfate transport via ABC system (periplasm), EC 3.6.3.25
   ATP C10H12N5O13P3 [cytosol] + H2O [cytosol] + Sulfate [periplasm] → ADP C10H12N5O10P2 [cytosol] + H+ [cytosol] + Sulfate [cytosol] + Phosphate [cytosol]

55. Thiosulfate transport via ABC system (periplasm), EC 3.6.3.25
   ATP C10H12N5O13P3 [cytosol] + H2O [cytosol] + Thiosulfate [periplasm] → ADP C10H12N5O10P2 [cytosol] + H+ [cytosol] + Phosphate [cytosol] + Thiosulfate [cytosol]

56. Cadmium (Cd+2) ABC transporter (periplasm), EC 3.6.3.3, 3.6.3.46
   ATP C10H12N5O13P3 [cytosol] + Cadmium [cytosol] + H2O [cytosol] → ADP C10H12N5O10P2 [cytosol] + Cadmium [periplasm] + H+ [cytosol] + Phosphate [cytosol]

57. Cadmium (+2) transport in via permease (no H+)
   Cadmium [periplasm] → Cadmium [cytosol]

58. Cadmium (Cd+2) transport out via proton antiport (periplasm)
   Cadmium [cytosol] + H+ [periplasm] → Cadmium [periplasm] + H+ [cytosol]

59. Cobalt (Co+2) ABC transporter (periplasm)
   ATP C10H12N5O13P3 [cytosol] + Co2+ [cytosol] + H2O [cytosol] → ADP C10H12N5O10P2 [cytosol] + Co2+ [periplasm] + H+ [cytosol] + Phosphate [cytosol]

60. Cobalt transport in via permease (no H+)
   Co2+ [periplasm] → Co2+ [cytosol]

61. Cobalt (Co+2) transport out via proton antiport (periplasm)
   Co2+ [cytosol] + H+ [periplasm] → Co2+ [periplasm] + H+ [cytosol]

62. Potassium ABC transporter (periplasm), EC 3.6.3.10, 3.6.3.12
   ATP C10H12N5O13P3 [cytosol] + H2O [cytosol] + Potassium [periplasm] → ADP C10H12N5O10P2 [cytosol] + H+ [cytosol] + Phosphate [cytosol] + Potassium [cytosol]

63. Potassium transport out via proton antiport (periplasm)
   Potassium [cytosol] + H+ [periplasm] → H+ [cytosol] + Potassium [periplasm]

64. Nickle (Ni+2) ABC transporter (periplasm), EC 3.6.3.24
   ATP C10H12N5O13P3 [cytosol] + H2O [cytosol] + Nickel [cytosol] → ADP C10H12N5O10P2 [cytosol] + H+ [cytosol] + Phosphate [cytosol] + Nickel [periplasm]

65. Nickel (+2) transport in via permease (no H+)
   Nickel [periplasm] → Nickel [cytosol]

66. Nickel transport via ABC system (uptake, periplasm), EC 3.6.3.24
   ATP C10H12N5O13P3 [cytosol] + H2O [cytosol] + Nickel [periplasm] → ADP C10H12N5O10P2 [cytosol] + H+ [cytosol] + Phosphate [cytosol] + Nickel [cytosol]

67. Zinc (Zn+2) ABC transporter, efflux (periplasm), EC 3.6.3.5
   ATP C10H12N5O13P3 [cytosol] + H2O [cytosol] + Zinc [cytosol] → ADP C10H12N5O10P2 [cytosol] + H+ [cytosol] + Phosphate [cytosol] + Zinc [periplasm]

68. Zinc (Zn+2) transport via ABC system (periplasm), EC 3.6.3.5
   ATP C10H12N5O13P3 [cytosol] + H2O [cytosol] + Zinc [periplasm] → Zinc [cytosol] + ADP C10H12N5O10P2 [cytosol] + H+ [cytosol] + Phosphate [cytosol]